Fatty acid activation in Pseudomonas aeruginosa PAO1
Subsystem of EMBL GEMs Pseudomonas aeruginosa PAO1, a genome-scale metabolic model of Pseudomonas aeruginosa PAO1. It holds 3 reactions and 4 genes.
The model file names no subsystems; reactions are grouped by the subsystem or pathway that their identifiers have in BiGG, VMH, KEGG or MetaCyc, so a group may be only a fragment of its pathway.

1. Fatty acid  CoA ligase  hexadecanoate (FACOAL160), EC 6.2.1.3
   ATP + CoA + Hexadecanoate (n-C16:0) => AMP + Palmitoyl-CoA (n-C16:0CoA) + Diphosphate  (cytosol)
   Genes: PA1215 [NP_249906_1] or PA1617 [NP_250308_1] or PA2557 [NP_251247_1] or PA3860 [NP_252549_1]

2. Fatty acid  CoA ligase  hexadecenoate (FACOAL161)
   ATP + CoA + Hexadecenoate (n-C16:1) => AMP + Hexadecenoyl-CoA (n-C16:1CoA) + Diphosphate  (cytosol)
   Genes: PA1215 [NP_249906_1] or PA2557 [NP_251247_1] or PA3860 [NP_252549_1]

3. Fatty acid  CoA ligase  octadecenoate (FACOAL181)
   ATP + CoA + Octadecenoate (n-C18:1) => AMP + Octadecenoyl-CoA (n-C18:1CoA) + Diphosphate  (cytosol)
   Genes: PA1215 [NP_249906_1] or PA2557 [NP_251247_1] or PA3860 [NP_252549_1]

Genes: PA1215, PA1617, PA2557, PA3860